One subsystem of VcorneaeATCC50505 (maureencarey/paradigm), a genome-scale metabolic model of an organism or community that the file does not name: 6 reactions and 2 genes.
The model file names no subsystems; reactions are grouped by the subsystem or pathway that their identifiers have in BiGG, VMH, KEGG or MetaCyc, so a group may be only a fragment of its pathway.

1. CDP-diacylglycerol synthetase (n-C18 1)
   CTP + H+ + 1,2-dioctadec-9-enoyl-sn-glycerol 3-phosphate => CDP-1,2-dioctadec-9-enoylglycerol + Diphosphate  (cytosol)
   Genes: VICG_00593-t26_1-p1

2. CDP-diacylglycerol synthetase (n-C18 2)
   CTP + H+ + 1,2-dioctadec-9-12-dienoyl-sn-glycerol 3-phosphate => CDP-1,2-dioctadec-9-12-dienoylglycerol + Diphosphate  (cytosol)
   Genes: VICG_00593-t26_1-p1

3. CDP-diacylglycerol synthetase (n-C18 4)
   CTP + H+ + 1,2-dioctadec-6-9-12-15-tetraenoyl-sn-glycerol 3-phosphate => CDP-1,2-dioctadec-6-9-12-15-tetraenoylglycerol + Diphosphate  (cytosol)
   Genes: VICG_00593-t26_1-p1

4. Fatty acid  CoA ligase  octadecynoate
   ATP + Coenzyme A + Octadecadienoate n C182 => AMP + Octadecynoyl CoA n C182CoA + Diphosphate  (cytosol)
   Genes: VICG_00055-t26_1-p1

5. CDP-diacylglycerol synthetase (n-C18 3)
   CTP + H+ + 1,2-dioctadec-6-9-12-trienoyl-sn-glycerol 3-phosphate => CDP-1,2-dioctadec-6-9-12-trienoylglycerol + Diphosphate  (cytosol)
   Genes: VICG_00593-t26_1-p1

6. CDP-diacylglycerol synthetase (n-C18 3)
   CTP + H+ + 1,2-dioctadec-9-12-15-trienoyl-sn-glycerol 3-phosphate => CDP-1,2-dioctadec-9-12-15-trienoylglycerol + Diphosphate  (cytosol)
   Genes: VICG_00593-t26_1-p1

Subsystem: Fatty acid biosynthesis